model_modified (SysBioChalmers/EnzymeConstrained_humanModels): Cholesterol biosynthesis 2
Organism: Homo sapiens
3 reactions and 2 genes.

- 5alpha-cholesta-7,24-dien-3beta-ol + H+ + NADPH → lathosterol + NADP+ in the cytosol. HMR_1533 (EC 1.3.1.72), encoded by DHCR24. PMID 7946524.
- H+ + lathosterol + NADH + O2 → 2 H2O + NAD+ + provitamin D3 in the cytosol. HMR 1557 (EC 1.14.21.6), encoded by SC5D. PMID 11731337, 7946524.
- H+ + lathosterol + NADPH + O2 → 2 H2O + NADP+ + provitamin D3 in the cytosol. HMR_1558 (EC 1.14.21.6), encoded by SC5D. PMID 11731337, 7946524.